One subsystem of SRR9220697.asm1 (Gibbons-Lab/2021_microbiome_course_data), a genome-scale metabolic model of an organism or community that the file does not name: 3 reactions and 2 genes.
The model file names no subsystems; reactions are grouped by the subsystem or pathway that their identifiers have in BiGG, VMH, KEGG or MetaCyc, so a group may be only a fragment of its pathway.

- Geranylgeranyl diphosphate + Isopentenyl diphosphate -> All trans Pentaprenyl diphosphate + Diphosphate in the cytosol. Geranylgeranyltranstransferase (EC 2.5.1.81), encoded by k141_28_24 or k141_48_408.
- Isopentenyl diphosphate + All trans Pentaprenyl diphosphate -> All trans Hexaprenyl diphosphate + Diphosphate in the cytosol. Trans pentaprenyltranstransferase (EC 2.5.1.-), encoded by k141_28_24.
- 2-C-methyl-D-erythritol 2,4-cyclodiphosphate + Reduced ferredoxin + H+ <-> Oxidized ferredoxin + 1-hydroxy-2-methyl-2-(E)-butenyl 4-diphosphate + H2O in the cytosol. MECDPDH4E, no gene assigned.

Genes: k141_28_24, k141_48_408

Subsystem: Terpenoid backbone biosynthesis